KBase model GCF_000758725.1: genome-scale metabolic model of Paenibacillus odorifer

The model has 1314 reactions, 1157 metabolites and 1130 genes. Metabolites by compartment: cytosol 1031, extracellular space 126.
The model file names no subsystems; reactions are grouped by the subsystem or pathway that their identifiers have in BiGG, VMH, KEGG or MetaCyc, so a group may be only a fragment of its pathway.

Subsystems (reactions, genes):
- Reactions with no subsystem: 248, 245
- Exchange and demand reactions: 129, 0
- Glycerophospholipid metabolism: 98, 16
- Transport: 80, 128
- Purine metabolism: 66, 63
- Pyrimidine metabolism: 66, 58
- Transport, Inner Membrane: 42, 104
- Porphyrin and chlorophyll metabolism: 25, 21
- Arginine and proline metabolism: 20, 19
- Fatty acid biosynthesis: 20, 34
- Glycolysis / Gluconeogenesis: 19, 38
- Glycine, serine and threonine metabolism: 19, 30
- Phenylalanine, tyrosine and tryptophan biosynthesis: 19, 20
- Pentose phosphate pathway: 17, 19
- Valine, leucine and isoleucine degradation: 16, 7
- Cysteine and methionine metabolism: 16, 14
- Folate biosynthesis: 15, 16
- Pentose and glucuronate interconversions: 15, 17
- Amino sugar and nucleotide sugar metabolism: 15, 24
- Nicotinate and nicotinamide metabolism: 14, 14
- Ubiquinone and other terpenoid-quinone biosynthesis: 14, 11
- Terpenoid backbone biosynthesis: 13, 13
- Starch and sucrose metabolism: 12, 23
- Fatty acid elongation: 12, 2
- Alanine, aspartate and glutamate metabolism: 12, 22
- Citrate cycle (TCA cycle): 11, 11
- Pantothenate and CoA biosynthesis: 11, 12
- Histidine metabolism: 11, 12
- Inorganic Ion Transport and Metabolism: 10, 30
- Oxidative Phosphorylation: 10, 22
- Galactose metabolism: 10, 19
- Riboflavin metabolism: 9, 7
- Valine, leucine and isoleucine biosynthesis: 9, 8
- Lysine biosynthesis: 9, 6
- Pyruvate metabolism: 8, 11
- One carbon pool by folate: 8, 8
- Fructose and mannose metabolism: 8, 12
- Peptidoglycan biosynthesis: 7, 7
- Streptomycin biosynthesis: 7, 18
- Alternate Carbon Metabolism: 7, 25
- Propanoate metabolism: 7, 6
- Thiamine metabolism: 7, 6
- Vitamin B6 metabolism: 6, 6
- Nitrogen metabolism: 6, 8
- Glutathione metabolism: 5, 7
- Phenylalanine metabolism: 5, 5
- Inositol phosphate metabolism: 5, 5
- Glyoxylate and dicarboxylate metabolism: 5, 9
- Methane metabolism: 4, 5
- beta-Alanine metabolism: 4, 5
- Glycerolipid metabolism: 4, 11
- Cofactor and Prosthetic Group Biosynthesis: 4, 11
- Transport, extracellular: 4, 4
- Benzoate degradation: 3, 3
- Lysine degradation: 3, 2
- Transport, Outer Membrane Porin: 3, 4
- Carbon fixation in photosynthetic organisms: 3, 4
- Sulfur metabolism: 3, 3
- Butanoate metabolism: 3, 5
- Citric Acid Cycle: 3, 9
- D-Glutamine and D-glutamate metabolism: 3, 3
- Biosynthesis of siderophore group nonribosomal peptides: 2, 3
- Transport, Vacuolar: 2, 3
- Fatty Acid Degradation: 2, 2
- Aminobenzoate degradation: 2, 5
- Transport, periplasmatic: 2, 7
- superpathway of chorismate metabolism: 2, 1
- Tyrosine metabolism: 2, 1
- Biotin metabolism: 2, 2
- adenosylcobalamin biosynthesis II (aerobic): 2, 1
- D-Alanine metabolism: 2, 1
- aerobic respiration I (cytochrome c): 2, 12
- long-chain fatty acid activation: 2, 3
- Valine, leucine, and isoleucine metabolism: 2, 3
- (aminomethyl)phosphonate degradation: 1, 2
- Cysteine Metabolism: 1, 2
- Taurine and hypotaurine metabolism: 1, 1
- Purine and Pyrimidine Biosynthesis: 1, 3
- poly(ribitol phosphate) wall teichoic acid biosynthesis I (B. subtilis): 1, 3
- Cyanoamino acid metabolism: 1, 1
- Butirosin and neomycin biosynthesis: 1, 2
- Teichoic acid biosynthesis: 1, 5
- superpathway of phospholipid biosynthesis I (bacteria): 1, 3
- Peptidoglycan Metabolism: 1, 1
- 1,3-propanediol biosynthesis (engineered): 1, 1
- Naphthalene degradation: 1, 1
- Lipoic acid metabolism: 1, 1
- superoxide radicals degradation: 1, 2
- choline-O-sulfate degradation: 1, 2
- TCA cycle VII (acetate-producers): 1, 1
- rubber biosynthesis: 1, 1
- Alanine and Aspartate Metabolism: 1, 1
- molybdenum cofactor biosynthesis: 1, 1
- heterolactic fermentation: 1, 2
- ATP biosynthesis: 1, 5
- Carbohydrates and related molecules: 1, 6
- ophiobolin F biosynthesis: 1, 5
- enterobacterial common antigen biosynthesis: 1, 2
- Quinone Biosynthesis: 1, 5
- Methionine and cysteine metabolism: 1, 1
- Carbon fixation pathways in prokaryotes: 1, 8
- superpathway of cytosolic glycolysis (plants), pyruvate dehydrogenase and TCA cycle: 1, 2
- Channel-type facilitator: 1, 4
- Styrene degradation: 1, 1
- Inositol Metabolism: 1, 1
- Nucleotide Metabolism: 1, 1
- arsenic detoxification (mammals): 1, 1
- superpathway of histidine, purine, and pyrimidine biosynthesis: 1, 3
- Tryptophan metabolism: 1, 1
- sedoheptulose bisphosphate bypass: 1, 1
- superpathway of purine nucleotides de novo biosynthesis II: 1, 1
- pentose phosphate pathway (oxidative branch) I: 1, 1
- Fatty acid activation: 1, 3
- L-lysine biosynthesis I: 1, 0
- Fatty acid synthesis: 1, 0

Biomass reaction GramPositiveBiomass auto biomass: 41.2914 ATP + 0.00793966 NAD + 0.00793966 NADP + 0.00793966 CoA + 0.00793966 FAD + 0.00793966 Pyridoxal phosphate + 0.00793966 S-Adenosyl-L-methionine + 0.261005 L-Glutamate + 0.00793966 Heme + 0.00793966 Mn2+ + 0.409331 Glycine + 0.00793966 Zn2+ + 0.267561 L-Alanine + 0.0424026 GTP + 0.323695 L-Lysine + 0.148326 L-Aspartate + 0.00793966 GSH + 0.00793966 Sulfate + 0.193398 L-Arginine + 0.0261242 CTP + 0.261005 L-Glutamine + 0.216753 L-Serine + 0.00793966 TPP + 0.00793966 Cu2+ + 0.113498 L-Methionine + 0.0282247 UTP + 0.00793966 Ca2+ + 0.0544956 L-Tryptophan + 0.176189 L-Phenylalanine + 41.257 H+ + 0.11104 L-Tyrosine + 0.056954 L-Cysteine + 0.00793966 Tetrahydrofolate + 0.00793966 Cl- + 0.34746 L-Leucine + 0.0149962 dATP + 0.00793966 Putrescine + 0.0819482 L-Histidine + 0.161028 L-Proline + 0.148326 L-Asparagine + 0.00793966 Co2+ + 0.307716 L-Valine + 0.186842 L-Threonine + 0.00793966 Calomide + 0.00793966 10-Formyltetrahydrofolate + 0.00793966 K+ + 0.00793966 Riboflavin + 0.0118787 dGTP + 0.00793966 Mg + 0.00793966 Spermidine + 0.270429 L-Isoleucine + 0.00793966 5-Methyltetrahydrofolate + 0.0118787 dCTP + 0.0149962 TTP + 0.00793966 Siroheme + 0.00180606 Bactoprenyl diphosphate + 0.00793966 Fe2+ + 0.00793966 fe3 + 0.00180606 tcam + 0.00793966 ACP + 0.00793966 2-Demethylmenaquinone 8 + 0.00793966 Menaquinone 8 + 0.00858713 phosphatidylethanolamine dioctadecanoyl + 0.00858713 Phosphatidylglycerol dioctadecanoyl + 0.00793966 Ubiquinone-8 + 0.00180606 Peptidoglycan polymer (n subunits) + 0.00180606 glycerol teichoic acid (n=45), linked, unsubstituted + 0.00180606 glycerol teichoic acid (n=45), linked, D-ala substituted + 0.00180606 glycerol teichoic acid (n=45), linked, glucose substituted + 0.00858713 Diisoheptadecanoylphosphatidylethanolamine + 0.00858713 Dianteisoheptadecanoylphosphatidylethanolamine + 0.00858713 Diisoheptadecanoylphosphatidylglycerol + 0.00858713 Dianteisoheptadecanoylphosphatidylglycerol + 0.00180606 Stearoyllipoteichoic acid (n=24), linked, unsubstituted + 0.00180606 Isoheptadecanoyllipoteichoic acid (n=24), linked, unsubstituted + 0.00180606 Anteisoheptadecanoyllipoteichoic acid (n=24), linked, unsubstituted + 0.00180606 Stearoyllipoteichoic acid (n=24), linked, glucose substituted + 0.00180606 Isoheptadecanoyllipoteichoic acid (n=24), linked, glucose substituted + 0.00180606 Anteisoheptadecanoyllipoteichoic acid (n=24), linked, glucose substituted + 0.00180606 Stearoyllipoteichoic acid (n=24), linked, N-acetyl-D-glucosamine + 0.00180606 Isoheptadecanoyllipoteichoic acid (n=24), linked, N-acetyl-D-glucosamine + 0.00180606 Anteisoheptadecanoyllipoteichoic acid (n=24), linked, N-acetyl-D-glucosamine + 0.00180606 Stearoyllipoteichoic acid (n=24), linked, D-alanine substituted + 0.00180606 Isoheptadecanoyllipoteichoic acid (n=24), linked, D-alanine substituted + 0.00180606 Anteisoheptadecanoyllipoteichoic acid (n=24), linked, D-alanine substituted + 0.00858713 Stearoylcardiolipin (B. subtilis) + 0.00858713 Isoheptadecanoylcardiolipin (B. subtilis) + 0.00858713 Anteisoheptadecanoylcardiolipin (B. subtilis) + Protein biosynthesis + DNA replication + RNA transcription => 45.354 H2O + 41.257 ADP + 41.2491 Phosphate + 0.184896 PPi + 0.00793966 Dimethylbenzimidazole + 0.00793966 Cobinamide + Biomass + 0.00793966 apo-ACP + 0.00722423 Peptidoglycan polymer (n-1 subunits)